One subsystem of AGORA2 Helicobacter pylori Hp P 13, a genome-scale metabolic model of Helicobacter pylori Hp P 13, version 2.01: 18 reactions and 2 genes.
Reactions are grouped by the subsystem they have in other AGORA2 strains.

- L-alanyl-L-aspartate + Water ⇌ L-alanine + L-aspartate in the cytoplasm. Hydrolysis of L-alanyl-L-aspartate (EC 3.4.11.23), encoded by DV49_RS09980 or DV49_RS06745.
- L-alanyl-L-glutamine + Water ⇌ L-alanine + L-glutamine in the cytoplasm. Hydrolysis of L-alanyl-L-glutamine (EC 3.4.11.23), encoded by DV49_RS09980 or DV49_RS06745.
- L-alanyl-L-glutamate + Water ⇌ L-alanine + L-glutamate in the cytoplasm. Hydrolysis of L-alanyl-L-glutamate (EC 3.4.11.23), encoded by DV49_RS09980 or DV49_RS06745.
- L-alanylglycine + Water ⇌ L-alanine + Glycine in the cytoplasm. Hydrolysis of L-alanylglycine (EC 3.4.11.23), encoded by DV49_RS09980 or DV49_RS06745.
- L-alanyl-L-histidine + Water ⇌ L-alanine + L-histidine in the cytoplasm. Hydrolysis of L-alanyl-L-histidine (EC 3.4.11.23), encoded by DV49_RS09980 or DV49_RS06745.
- L-alanyl-L-leucine + Water ⇌ L-alanine + L-leucine in the cytoplasm. Hydrolysis of L-alanyl-L-leucine (EC 3.4.11.23), encoded by DV49_RS09980 or DV49_RS06745.
- L-alanyl-L-threonine + Water ⇌ L-alanine + L-threonine in the cytoplasm. Hydrolysis of L-alanyl-L-threonine (EC 3.4.11.23), encoded by DV49_RS09980 or DV49_RS06745.
- Water + L-methionyl-L-alanine ⇌ L-alanine + L-methionine in the cytoplasm. Hydrolysis of L-methionyl-L-alanine (EC 3.4.11.23), encoded by DV49_RS09980 or DV49_RS06745.
- Glycyl-L-methionine + Water ⇌ Glycine + L-methionine in the cytoplasm. Hydrolysis of Glycyl-L-methionine (EC 3.4.11.23), encoded by DV49_RS09980 or DV49_RS06745.
- Glycyl-L-asparagine + Water ⇌ L-asparagine + Glycine in the cytoplasm. Hydrolysis of Glycyl-L-asparagine (EC 3.4.11.23), encoded by DV49_RS09980 or DV49_RS06745.
- Glycyl-L-aspartate + Water ⇌ L-aspartate + Glycine in the cytoplasm. Hydrolysis of Glycyl-L-aspartate (EC 3.4.11.23), encoded by DV49_RS09980 or DV49_RS06745.
- Glycyl-L-glutamine + Water ⇌ L-glutamine + Glycine in the cytoplasm. Hydrolysis of Glycyl-L-glutamine (EC 3.4.11.23), encoded by DV49_RS09980 or DV49_RS06745.
- Glycyl-L-glutamate + Water ⇌ L-glutamate + Glycine in the cytoplasm. Hydrolysis of Glycyl-L-glutamate (EC 3.4.11.23), encoded by DV49_RS09980 or DV49_RS06745.
- Glycylleucine + Water ⇌ Glycine + L-leucine in the cytoplasm. Hydrolysis of Glycylleucine (EC 3.4.11.2), encoded by DV49_RS09980 or DV49_RS06745.
- Glycylphenylalanine + Water ⇌ Glycine + L-phenylalanine in the cytoplasm. Hydrolysis of Glycylphenylalanine (EC 3.4.11.2), encoded by DV49_RS09980 or DV49_RS06745.
- Glycylproline + Water ⇌ Glycine + L-proline in the cytoplasm. Hydrolysis of Prolylglycine (EC 3.4.13.18), encoded by DV49_RS09980 or DV49_RS06745.
- Glycyl-L-tyrosine + Water ⇌ Glycine + L-tyrosine in the cytoplasm. Hydrolysis of Glycyl-L-tyrosine (EC 3.4.11.23), encoded by DV49_RS09980 or DV49_RS06745.
- Gly-Cys + Water → L-cysteine + Glycine in the cytoplasm. Gly-Cys aminopeptidase, encoded by DV49_RS09980 or DV49_RS06745.

Subsystem: Peptide metabolism